Novobiocin biosynthesis - Acidithiobacillus caldus SM-1
KEGG pathway acu00401
Organism: Acidithiobacillus caldus SM-1 (Prokaryotes > Bacteria > other Pseudomonadota > Acidithiobacillus)
The steps and any description are KEGG's general ones. This genome's genes are matched to them by orthology.
Class: Metabolism > Biosynthesis of other secondary metabolites

Reactions
- L-Tyrosine <=> 3-(4-Hydroxyphenyl)pyruvate. L-Tyrosine + 2-Oxoglutarate <=> 3-(4-Hydroxyphenyl)pyruvate + L-Glutamate (R00734, EC 2.6.1.1, 2.6.1.9). Catalysed by aspartate aminotransferase: Atc_0955; histidinol-phosphate aminotransferase: Atc_0354, Atc_1389.
- Prephenate => 3-(4-Hydroxyphenyl)pyruvate. Prephenate + NAD+ <=> 3-(4-Hydroxyphenyl)pyruvate + CO2 + NADH + H+ (R01728, EC 1.3.1.12). Catalysed by prephenate dehydrogenase: Atc_1391.
